Path2Models BMID000000140444: Selenocompound metabolism
Organism: Haloterrigena turkmenica (strain ATCC 51198 / DSM 5511 / NCIMB 13204 / VKM B-1734)
11 reactions and 13 genes.
The model assigns no subsystems; reactions are grouped by the KEGG pathway of their KEGG reaction, so a group may be only a fragment of its pathway. Arrows are two-way because the pipeline did not curate directions.

- 2 H(+) + 3 H2O + 3 NADP(+) + hydrogen selenide <-> 5 H(+) + selenous acid + 3 NADPH in the intracellular. Hydrogen selenide:NADP+ oxidoreductase (EC 1.8.1.2, 1.8.1.9), encoded by HTUR_RS12025 or HTUR_RS15350 or HTUR_RS20670.
- H(+) + selenous acid + 4 glutathione <-> glutathione disulfide(2-) + 3 H2O + selenodiglutathione(2-) in the intracellular. R09367, no gene assigned.
- selenic acid + AH2 <-> selenous acid + H2O + an oxidized electron acceptor in the intracellular. selenite:reduced acceptor oxidoreductase (EC 1.97.1.9), encoded by MetaCyc_GH7B_1681_MONOMER.
- H(+) + L-alanine zwitterion + an oxidized electron acceptor + hydrogen selenide <-> AH2 + L-selenocysteine zwitterion in the intracellular. L-selenocysteine selenide-lyase (L-alanine-forming) (EC 4.4.1.16), encoded by HTUR_RS01095 or MetaCyc_GH7B_224_MONOMER.
- H2O + ATP + hydrogen selenide <-> H(+) + selenophosphate + AMP + phosphate in the intracellular. ATP:selenide, water phosphotransferase (EC 2.7.9.3), encoded by selD or MetaCyc_GH7B_4000_MONOMER.
- H2O + Se-methyl-L-selenocysteine zwitterion <-> NH4(+) + pyruvate + methylselenol in the intracellular. Se-methyl-L-selenocysteine methaneselenol-lyase (deaminating; pyruvate-forming) (EC 4.4.1.16), encoded by HTUR_RS01095.
- NH4(+) + 2-oxobutanoate + methylselenol <-> L-selenomethionine + H2O in the intracellular. Selenomethionine methanethiol-lyase (deaminating) (EC 4.4.1.1, 4.4.1.11), encoded by HTUR_RS22525.
- diphosphate(3-) + AMP + Sem-tRNA(Met) <-> L-selenomethionine + ATP + tRNA(Met) in the intracellular. Selenomethionine:tRNAMet ligase (AMP-forming) (EC 6.1.1.10), encoded by metG.
- 5 H(+) + L-selenomethionine + tetrahydropteroyltri-L-glutamate(4-) <-> 5 H(+) + selenohomocysteine + 5-methyltetrahydropteroyltri-L-glutamate(4-) in the intracellular. 5-methyltetrahydropteroyltri-L-glutamate:L-selenohomocysteine Se-methyltransferase (EC 2.1.1.13, 2.1.1.14), encoded by HTUR_RS11810 or HTUR_RS11815.
- 2 H2O + 2 NADP(+) + methylselenol <-> 2 H(+) + Methylselenic acid + 2 NADPH in the intracellular. methaneselenol:NADP+ oxidoreductase (EC 1.8.1.9), encoded by HTUR_RS12025 or HTUR_RS15350 or HTUR_RS20670.
- 2 H(+) + selenic acid + ATP <-> 2 H(+) + diphosphate(3-) + adenosine 5'-phosphoselenate in the intracellular. ATP:selenate adenylyltransferase (EC 2.7.7.4), encoded by MetaCyc_GH7B_3124_MONOMER.